Methane metabolism in an organism or community that the file does not name
Subsystem of bin_48 (msysbio/microbetag), a genome-scale metabolic model of an organism or community that the file does not name. It holds 5 reactions and 6 genes.
The model file names no subsystems; reactions are grouped by the subsystem or pathway that their identifiers have in BiGG, VMH, KEGG or MetaCyc, so a group may be only a fragment of its pathway.

- D-fructose-1,6-bisphosphate + H2O → D-fructose-6-phosphate + Phosphate in the cytosol. D-Fructose-1,6-bisphosphate 1-phosphohydrolase (EC 3.1.3.11), encoded by bin_48.peg.2546 or bin_48.peg.3502.
- D-fructose-1,6-bisphosphate ⇌ Glycerone-phosphate + Glyceraldehyde3-phosphate in the cytosol. D-fructose-1,6-bisphosphate D-glyceraldehyde-3-phosphate-lyase (glycerone-phosphate-forming) (EC 4.1.2.13), encoded by bin_48.peg.2174 or bin_48.peg.3498.
- S-(Hydroxymethyl)glutathione + NAD ⇌ S-Formylglutathione + NADH + H+ in the cytosol. S-(hydroxymethyl)glutathione dehydrogenase (EC 1.-.-.-, 1.1.1.284), encoded by bin_48.peg.618.
- H2O + S-Formylglutathione ⇌ GSH + Formate + H+ in the cytosol. S-Formylglutathione hydrolase (EC 3.1.2.12), encoded by bin_48.peg.617.
- Formaldehyde + GSH ⇌ S-(Hydroxymethyl)glutathione in the cytosol. S-(hydroxymethyl)glutathione synthase (EC 4.4.1.22), no gene assigned.